Model Exported from COBRA Toolbox (emilpaulitz/PCM): MetaCyc:dTDP-beta-L-rhamnose biosynthesis
Organism: Arabidopsis thaliana
4 reactions and 9 genes.

- beta-D-glucose 6-phosphate ⇌ Glucose 1-phosphate in the chloroplast. Phosphoglucomutase (EC 5.4.2.2), encoded by PGM or lcl_NC_003070.9_prot_NP_001154464.1_10778 or lcl_NC_003070.9_prot_NP_001154465.1_10779 or lcl_NC_003070.9_prot_NP_173732.1_4371 or lcl_NC_003070.9_prot_NP_177230.1_10780 or lcl_NC_003076.8_prot_NP_199995.1_7971. KEGG R08639.
- 2 H+, proton + Glucose 1-phosphate ⇌ D-Glucose 6-phosphate in the chloroplast. alpha-D-glucose 1,6-phosphomutase (EC 5.4.2.2), encoded by PGM or lcl_NC_003076.8_prot_NP_199995.1_7971.
- dTDP-4-oxo-6-deoxy-D-glucose → dTDP-4-dehydro-beta-L-rhamnose in the chloroplast. dTDP-4-dehydro-6-deoxy-alpha-D-glucose 3,5-epimerase; (EC 5.1.3.13), encoded by Potri.001G112000 or Potri.003G120000 or Potri.018G008800. Evidence and GPR from Uniprot or BRENDA
- NADPH + H+, proton + dTDP-4-dehydro-beta-L-rhamnose → NADP+ + dTDP-L-rhamnose in the chloroplast. dTDP-beta-L-rhamnose:NADP+ 4-oxidoreductase; (EC 1.1.1.133), encoded by Potri.001G112000 or Potri.003G120000 or Potri.018G008800. Evidence and GPR from Uniprot or BRENDA